A KEGG organism pathway
Organism: Bifidobacterium breve JCM 7017 (Prokaryotes > Bacteria > Actinomycetota > Bifidobacterium)
Projected from a reference pathway through KEGG orthologs, so not all of it need apply to this organism.

Reaction sequence 1
Step 1: Acetyl-[acyl-carrier protein] + Malonyl-[acyl-carrier protein] => Acetoacetyl-[acp]. Acetyl-[acyl-carrier protein] + Malonyl-[acyl-carrier protein] <=> Acetoacetyl-[acp] + CO2 + Acyl-carrier protein (R04355, EC 2.3.1.-). Catalysed by fatty acid synthase, bacteria type: B7017_1913.
Step 2: Acetoacetyl-[acp] <=> (3R)-3-Hydroxybutanoyl-[acyl-carrier protein]. (3R)-3-Hydroxybutanoyl-[acyl-carrier protein] + NADP+ <=> Acetoacetyl-[acp] + NADPH + H+ (R04533, EC 1.1.1.100, 2.3.1.-). Catalysed by 3-oxoacyl-[acyl-carrier protein] reductase: B7017_0146; fatty acid synthase, bacteria type: B7017_1913.
Step 3: (3R)-3-Hydroxybutanoyl-[acyl-carrier protein] <=> But-2-enoyl-[acyl-carrier protein]. (3R)-3-Hydroxybutanoyl-[acyl-carrier protein] <=> But-2-enoyl-[acyl-carrier protein] + H2O (R04428, EC 2.3.1.-). Catalysed by fatty acid synthase, bacteria type: B7017_1913.
Step 4: But-2-enoyl-[acyl-carrier protein] <=> Butyryl-[acp]. Butyryl-[acp] + NAD+ <=> But-2-enoyl-[acyl-carrier protein] + NADH + H+ (R04429, EC 2.3.1.-). Catalysed by fatty acid synthase, bacteria type: B7017_1913.
Step 5: Butyryl-[acp] + Malonyl-[acyl-carrier protein] => 3-Oxohexanoyl-[acp]. Butyryl-[acp] + Malonyl-[acyl-carrier protein] <=> 3-Oxohexanoyl-[acp] + CO2 + Acyl-carrier protein (R04952, EC 2.3.1.-). Catalysed by fatty acid synthase, bacteria type: B7017_1913.
Step 6: 3-Oxohexanoyl-[acp] <=> (3R)-3-Hydroxyhexanoyl-[acyl-carrier protein]. (3R)-3-Hydroxyhexanoyl-[acyl-carrier protein] + NADP+ <=> 3-Oxohexanoyl-[acp] + NADPH + H+ (R04953, EC 1.1.1.100, 2.3.1.-). Catalysed by 3-oxoacyl-[acyl-carrier protein] reductase: B7017_0146; fatty acid synthase, bacteria type: B7017_1913.
Step 7: (3R)-3-Hydroxyhexanoyl-[acyl-carrier protein] <=> trans-Hex-2-enoyl-[acp]. (3R)-3-Hydroxyhexanoyl-[acyl-carrier protein] <=> trans-Hex-2-enoyl-[acp] + H2O (R04954, EC 2.3.1.-). Catalysed by fatty acid synthase, bacteria type: B7017_1913.
Step 8: trans-Hex-2-enoyl-[acp] <=> Hexanoyl-[acp]. Hexanoyl-[acp] + NAD+ <=> trans-Hex-2-enoyl-[acp] + NADH + H+ (R04955, EC 2.3.1.-). Catalysed by fatty acid synthase, bacteria type: B7017_1913.
Step 9: Hexanoyl-[acp] + Malonyl-[acyl-carrier protein] => 3-Oxooctanoyl-[acp]. Hexanoyl-[acp] + Malonyl-[acyl-carrier protein] <=> 3-Oxooctanoyl-[acp] + CO2 + Acyl-carrier protein (R04957, EC 2.3.1.-). Catalysed by fatty acid synthase, bacteria type: B7017_1913.
Step 10: 3-Oxooctanoyl-[acp] <=> (3R)-3-Hydroxyoctanoyl-[acyl-carrier protein]. (3R)-3-Hydroxyoctanoyl-[acyl-carrier protein] + NADP+ <=> 3-Oxooctanoyl-[acp] + NADPH + H+ (R04536, EC 1.1.1.100, 2.3.1.-). Catalysed by 3-oxoacyl-[acyl-carrier protein] reductase: B7017_0146; fatty acid synthase, bacteria type: B7017_1913.
Step 11: (3R)-3-Hydroxyoctanoyl-[acyl-carrier protein] <=> trans-Oct-2-enoyl-[acp]. (3R)-3-Hydroxyoctanoyl-[acyl-carrier protein] <=> trans-Oct-2-enoyl-[acp] + H2O (R04537, EC 2.3.1.-). Catalysed by fatty acid synthase, bacteria type: B7017_1913.
Step 12: trans-Oct-2-enoyl-[acp] <=> Octanoyl-[acp]. Octanoyl-[acp] + NAD+ <=> trans-Oct-2-enoyl-[acp] + NADH + H+ (R04958, EC 2.3.1.-). Catalysed by fatty acid synthase, bacteria type: B7017_1913.
Step 13: Octanoyl-[acp] + Malonyl-[acyl-carrier protein] => 3-Oxodecanoyl-[acp]. Octanoyl-[acp] + Malonyl-[acyl-carrier protein] <=> 3-Oxodecanoyl-[acp] + CO2 + Acyl-carrier protein (R04960, EC 2.3.1.-). Catalysed by fatty acid synthase, bacteria type: B7017_1913.
Step 14: 3-Oxodecanoyl-[acp] <=> (3R)-3-Hydroxydecanoyl-[acyl-carrier protein]. (3R)-3-Hydroxydecanoyl-[acyl-carrier protein] + NADP+ <=> 3-Oxodecanoyl-[acp] + NADPH (R04534, EC 1.1.1.100, 2.3.1.-). Catalysed by 3-oxoacyl-[acyl-carrier protein] reductase: B7017_0146; fatty acid synthase, bacteria type: B7017_1913.
Step 15: (3R)-3-Hydroxydecanoyl-[acyl-carrier protein] <=> trans-Dec-2-enoyl-[acp]. (3R)-3-Hydroxydecanoyl-[acyl-carrier protein] <=> trans-Dec-2-enoyl-[acp] + H2O (R04535, EC 2.3.1.-). Catalysed by fatty acid synthase, bacteria type: B7017_1913.
Step 16: trans-Dec-2-enoyl-[acp] <=> Decanoyl-[acp]. Decanoyl-[acp] + NAD+ <=> trans-Dec-2-enoyl-[acp] + NADH + H+ (R04961, EC 2.3.1.-). Catalysed by fatty acid synthase, bacteria type: B7017_1913.
Step 17: Decanoyl-[acp] + Malonyl-[acyl-carrier protein] => 3-Oxododecanoyl-[acp]. Decanoyl-[acp] + Malonyl-[acyl-carrier protein] <=> 3-Oxododecanoyl-[acp] + CO2 + Acyl-carrier protein (R04963, EC 2.3.1.-). Catalysed by fatty acid synthase, bacteria type: B7017_1913.
Step 18: 3-Oxododecanoyl-[acp] <=> (3R)-3-Hydroxydodecanoyl-[acyl-carrier protein]. (3R)-3-Hydroxydodecanoyl-[acyl-carrier protein] + NADP+ <=> 3-Oxododecanoyl-[acp] + NADPH + H+ (R04964, EC 1.1.1.100, 2.3.1.-). Catalysed by 3-oxoacyl-[acyl-carrier protein] reductase: B7017_0146; fatty acid synthase, bacteria type: B7017_1913.
Step 19: (3R)-3-Hydroxydodecanoyl-[acyl-carrier protein] <=> trans-Dodec-2-enoyl-[acp]. (3R)-3-Hydroxydodecanoyl-[acyl-carrier protein] <=> trans-Dodec-2-enoyl-[acp] + H2O (R04965, EC 2.3.1.-). Catalysed by fatty acid synthase, bacteria type: B7017_1913.
Step 20: trans-Dodec-2-enoyl-[acp] <=> Dodecanoyl-[acyl-carrier protein]. Dodecanoyl-[acyl-carrier protein] + NAD+ <=> trans-Dodec-2-enoyl-[acp] + NADH + H+ (R04724, EC 2.3.1.-). Catalysed by fatty acid synthase, bacteria type: B7017_1913.
Step 21: Dodecanoyl-[acyl-carrier protein] + Malonyl-[acyl-carrier protein] => 3-Oxotetradecanoyl-[acp]. Dodecanoyl-[acyl-carrier protein] + Malonyl-[acyl-carrier protein] <=> 3-Oxotetradecanoyl-[acp] + CO2 + Acyl-carrier protein (R04726, EC 2.3.1.-). Catalysed by fatty acid synthase, bacteria type: B7017_1913.
Step 22: 3-Oxotetradecanoyl-[acp] <=> (3R)-3-Hydroxytetradecanoyl-[acyl-carrier protein]. (3R)-3-Hydroxytetradecanoyl-[acyl-carrier protein] + NADP+ <=> 3-Oxotetradecanoyl-[acp] + NADPH + H+ (R04566, EC 1.1.1.100, 2.3.1.-). Catalysed by 3-oxoacyl-[acyl-carrier protein] reductase: B7017_0146; fatty acid synthase, bacteria type: B7017_1913.
Step 23: (3R)-3-Hydroxytetradecanoyl-[acyl-carrier protein] <=> trans-Tetradec-2-enoyl-[acp]. (3R)-3-Hydroxytetradecanoyl-[acyl-carrier protein] <=> trans-Tetradec-2-enoyl-[acp] + H2O (R04568, EC 2.3.1.-). Catalysed by fatty acid synthase, bacteria type: B7017_1913.
Step 24: trans-Tetradec-2-enoyl-[acp] <=> Tetradecanoyl-[acp]. Tetradecanoyl-[acp] + NAD+ <=> trans-Tetradec-2-enoyl-[acp] + NADH + H+ (R04966, EC 2.3.1.-). Catalysed by fatty acid synthase, bacteria type: B7017_1913.
Step 25: Tetradecanoyl-[acp] + Malonyl-[acyl-carrier protein] => 3-Oxohexadecanoyl-[acp]. Tetradecanoyl-[acp] + Malonyl-[acyl-carrier protein] <=> 3-Oxohexadecanoyl-[acp] + CO2 + Acyl-carrier protein (R04968, EC 2.3.1.-). Catalysed by fatty acid synthase, bacteria type: B7017_1913.
Step 26: 3-Oxohexadecanoyl-[acp] <=> (3R)-3-Hydroxypalmitoyl-[acyl-carrier protein]. (3R)-3-Hydroxypalmitoyl-[acyl-carrier protein] + NADP+ <=> 3-Oxohexadecanoyl-[acp] + NADPH + H+ (R04543, EC 1.1.1.100, 2.3.1.-). Catalysed by 3-oxoacyl-[acyl-carrier protein] reductase: B7017_0146; fatty acid synthase, bacteria type: B7017_1913.
Step 27: (3R)-3-Hydroxypalmitoyl-[acyl-carrier protein] <=> trans-Hexadec-2-enoyl-[acp]. (3R)-3-Hydroxypalmitoyl-[acyl-carrier protein] <=> trans-Hexadec-2-enoyl-[acp] + H2O (R04544, EC 2.3.1.-). Catalysed by fatty acid synthase, bacteria type: B7017_1913.
Step 28: trans-Hexadec-2-enoyl-[acp] <=> Hexadecanoyl-[acp]. Hexadecanoyl-[acp] + NAD+ <=> trans-Hexadec-2-enoyl-[acp] + NADH + H+ (R04969, EC 2.3.1.-). Catalysed by fatty acid synthase, bacteria type: B7017_1913.

Reaction sequence 2
Step 1: Acetyl-CoA <=> Malonyl-CoA. ATP + Acetyl-CoA + HCO3- <=> ADP + Orthophosphate + Malonyl-CoA (R00742, EC 6.4.1.2). Catalysed by acetyl-CoA/propionyl-CoA/long-chain acyl-CoA carboxylase, biotin carboxylase, biotin carboxyl carrier protein: B7017_1915.
Step 2: Malonyl-CoA => Malonyl-[acyl-carrier protein]. Malonyl-CoA + Acyl-carrier protein <=> CoA + Malonyl-[acyl-carrier protein] (R01626, EC 2.3.1.-). Catalysed by fatty acid synthase, bacteria type: B7017_1913.
Step 3: From the substrate of step 1: Acetyl-CoA => Acetyl-[acyl-carrier protein]. Acetyl-CoA + Acyl-carrier protein <=> CoA + Acetyl-[acyl-carrier protein] (R01624, EC 2.3.1.-). Catalysed by fatty acid synthase, bacteria type: B7017_1913.
Step 4: Acetyl-[acyl-carrier protein] + Malonyl-[acyl-carrier protein] => Acetoacetyl-[acp]. Reaction R04355 (B7017_1913), as in step 1 of reaction sequence 1.

Further reactions
  Hexadecanoic acid => Palmitoyl-CoA. ATP + Hexadecanoic acid + CoA <=> AMP + Palmitoyl-CoA + Diphosphate (R01280, EC 6.2.1.3). Catalysed by long-chain-fatty-acid---CoA ligase: B7017_0889, B7017_0368, B7017_1640, B7017_1076.
  3-Oxoacyl-[acyl-carrier protein] <=> (3R)-3-Hydroxyacyl-[acyl-carrier protein]. (3R)-3-Hydroxyacyl-[acyl-carrier protein] + NADP+ <=> 3-Oxoacyl-[acyl-carrier protein] + NADPH + H+ (R02767, EC 1.1.1.100). Catalysed by 3-oxoacyl-[acyl-carrier protein] reductase: B7017_0146.
  Hexadecanoyl-[acp] + Malonyl-[acyl-carrier protein] => 3-Oxostearoyl-[acp]. Hexadecanoyl-[acp] + Malonyl-[acyl-carrier protein] <=> 3-Oxostearoyl-[acp] + Acyl-carrier protein + CO2 (R07762, EC 2.3.1.-). Catalysed by fatty acid synthase, bacteria type: B7017_1913.
  3-Oxostearoyl-[acp] <=> (3R)-3-Hydroxyoctadecanoyl-[acyl-carrier protein]. 3-Oxostearoyl-[acp] + NADPH + H+ <=> (3R)-3-Hydroxyoctadecanoyl-[acyl-carrier protein] + NADP+ (R07763, EC 1.1.1.100, 2.3.1.-). Catalysed by 3-oxoacyl-[acyl-carrier protein] reductase: B7017_0146; fatty acid synthase, bacteria type: B7017_1913.
  (3R)-3-Hydroxyoctadecanoyl-[acyl-carrier protein] <=> (2E)-Octadecenoyl-[acp]. (3R)-3-Hydroxyoctadecanoyl-[acyl-carrier protein] <=> (2E)-Octadecenoyl-[acp] + H2O (R07764, EC 2.3.1.-). Catalysed by fatty acid synthase, bacteria type: B7017_1913.
  (2E)-Octadecenoyl-[acp] <=> Octadecanoyl-[acyl-carrier protein]. (2E)-Octadecenoyl-[acp] + NADH + H+ <=> Octadecanoyl-[acyl-carrier protein] + NAD+ (R07765, EC 2.3.1.-). Catalysed by fatty acid synthase, bacteria type: B7017_1913.
  Hexadecanoyl-[acp] => Palmitoyl-CoA. Hexadecanoyl-[acp] + CoA <=> Palmitoyl-CoA + Acyl-carrier protein (R10700, EC 2.3.1.-). Catalysed by fatty acid synthase, bacteria type: B7017_1913.
  Long-chain fatty acid => Long-chain acyl-CoA. ATP + Long-chain fatty acid + CoA <=> AMP + Diphosphate + Long-chain acyl-CoA (R00390, EC 6.2.1.3). Catalysed by long-chain-fatty-acid---CoA ligase: B7017_0889, B7017_0368, B7017_1640, B7017_1076.
  Malonyl-CoA + Acetyl-CoA => Long-chain acyl-CoA. Acetyl-CoA + n Malonyl-CoA + n NADPH + n NADH + 2n H+ <=> Long-chain acyl-CoA + n CoA + n CO2 + n NADP+ + n NAD+ + n H2O (R12328, EC 2.3.1.-). Catalysed by fatty acid synthase, bacteria type: B7017_1913.

Compounds on the reference map, across all species
Acetyl-CoA; Malonyl-CoA; Palmitoyl-CoA; Acyl-[acyl-carrier protein]; Acyl-carrier protein; Hexadecanoic acid; Malonate; Long-chain fatty acid; 3-Oxoacyl-[acyl-carrier protein]; trans-2,3-Dehydroacyl-[acyl-carrier protein]; (9Z)-Octadecenoic acid; Oleoyl-[acyl-carrier protein]; Malonyl-[acyl-carrier protein]; (3R)-3-Hydroxyacyl-[acyl-carrier protein]; Octadecanoic acid; Decanoic acid; Dodecanoic acid; Long-chain acyl-CoA; Acetyl-[acyl-carrier protein]; Octadecanoyl-[acyl-carrier protein]; cis-Dec-3-enoyl-[acp]; But-2-enoyl-[acyl-carrier protein]; (3R)-3-Hydroxybutanoyl-[acyl-carrier protein]; (3R)-3-Hydroxydecanoyl-[acyl-carrier protein]; (3R)-3-Hydroxyoctanoyl-[acyl-carrier protein]; (3R)-3-Hydroxypalmitoyl-[acyl-carrier protein]; (3R)-3-Hydroxytetradecanoyl-[acyl-carrier protein]; Dodecanoyl-[acyl-carrier protein]; Acetoacetyl-[acp]; Butyryl-[acp]; 3-Oxohexanoyl-[acp]; (3R)-3-Hydroxyhexanoyl-[acyl-carrier protein]; trans-Hex-2-enoyl-[acp]; Hexanoyl-[acp]; 3-Oxooctanoyl-[acp]; trans-Oct-2-enoyl-[acp]; Octanoyl-[acp]; 3-Oxodecanoyl-[acp]; trans-Dec-2-enoyl-[acp]; Decanoyl-[acp]; 3-Oxododecanoyl-[acp]; (3R)-3-Hydroxydodecanoyl-[acyl-carrier protein]; trans-Dodec-2-enoyl-[acp]; 3-Oxotetradecanoyl-[acp]; trans-Tetradec-2-enoyl-[acp]; Tetradecanoyl-[acp]; 3-Oxohexadecanoyl-[acp]; trans-Hexadec-2-enoyl-[acp]; Hexadecanoyl-[acp]; Octanoic acid; Tetradecanoic acid; (9Z)-Hexadecenoic acid; 3-Oxostearoyl-[acp]; (3R)-3-Hydroxyoctadecanoyl-[acyl-carrier protein]; (2E)-Octadecenoyl-[acp]; Hexadecenoyl-[acyl-carrier protein]; Long-chain acyl-[acyl-carrier protein]; n-7 Unsaturated acyl-[acyl-carrier protein]

Name of this pathway: Fatty acid biosynthesis - Bifidobacterium breve JCM 7017
KEGG pathway bbrj00061
Class: Metabolism > Lipid metabolism

Modules complete in this genome
  beta-Oxidation, acyl-CoA synthesis (M00086)
  Fatty acid biosynthesis, elongation (M00083)

Related pathways
  Citrate cycle (TCA cycle); Fatty acid degradation; Glycerolipid metabolism; Glycerophospholipid metabolism; Pyruvate metabolism; Lipoic acid metabolism
